Thiamine metabolism in Syntrophomonas sp. DTU018
Subsystem of 1671629.0 (lanl/friendlyNets), a genome-scale metabolic model of Syntrophomonas sp. DTU018. It holds 9 reactions and 7 genes.
The model file names no subsystems; reactions are grouped by the subsystem or pathway that their identifiers have in BiGG, VMH, KEGG or MetaCyc, so a group may be only a fragment of its pathway.

1. ATP:4-amino-5-hydroxymethyl-2-methylpyrimidine 5-phosphotransferase (rxn02484_c0), EC 2.7.1.49
   Toxopyrimidine + ATP → 4-Amino-5-phosphomethyl-2-methylpyrimidine + ADP + H+  (cytosol)
   Genes: HCF70621.1

2. ATP:4-amino-2-methyl-5-phosphomethylpyrimidine phosphotransferase (rxn03108_c0), EC 2.7.4.7
   ATP + H+ + 4-Amino-5-phosphomethyl-2-methylpyrimidine → ADP + 4-Amino-2-methyl-5-diphosphomethylpyrimidine  (cytosol)
   Genes: HCF70621.1

3. 2-methyl-4-amino-5-hydroxymethylpyrimidine-diphosphate:4-methyl-5-(2-phosphoethyl)-thiazole 2-methyl-4-aminopyridine-5-methenyltransferase (rxn02305_c0), EC 2.5.1.3
   4-Methyl-5--2-phosphoethyl-thiazole + 4-Amino-2-methyl-5-diphosphomethylpyrimidine → Thiamine phosphate + PPi  (cytosol)
   Genes: HCF70624.1

4. thiamine-phosphate diphosphorylase (rxn23042_c0), EC 2.5.1.3
   2 H+ + 4-Amino-2-methyl-5-diphosphomethylpyrimidine + 2-(2-Carboxy-4-methylthiazol-5-yl)ethyl phosphate → CO2 + PPi + Thiamine phosphate  (cytosol)
   Genes: HCF70624.1

5. thiC (gene name) (rxn20643_c0), EC 4.1.99.17
   S-Adenosyl-L-methionine + AIR ⇌ CO + Formate + L-Methionine + H+ + 4-Amino-5-phosphomethyl-2-methylpyrimidine + 5'-Deoxyadenosine  (cytosol)
   Genes: HCF70565.1

6. ATP:thiamine diphosphotransferase (rxn00440_c0), EC 2.7.6.2
   Thiamin + ATP → TPP + AMP + H+  (cytosol)
   Genes: HCF70990.1

7. 1-Deoxy-D-xylulose-5-phosphate pyruvate-lyase (carboxylating) (rxn03909_c0), EC 2.2.1.7
   Pyruvate + H+ + Glyceraldehyde3-phosphate → CO2 + 1-deoxy-D-xylulose5-phosphate  (cytosol)
   Genes: HCF71785.1

8. ATP:4-methyl-5-(2-hydroxyethyl)-thiazole 2-phosphotransferase (rxn03075_c0), EC 2.7.1.50
   4-Methyl-5--2-hydroxyethyl-thiazole + ATP → ADP + H+ + 4-Methyl-5--2-phosphoethyl-thiazole  (cytosol)
   Genes: HCF70623.1

9. 2-(2-carboxy-4-methylthiazol-5-yl)ethyl phosphate isomerase (rxn16823_c0), EC 5.3.99.10
   (2R,5Z)-4-methyl-5-[2-(phosphonatooxy)ethylidene]-2,5-dihydro-1,3-thiazole-2-carboxylate → 2-(2-Carboxy-4-methylthiazol-5-yl)ethyl phosphate  (cytosol)
   Genes: HCF70110.1